Cardiolipin Biosynthesis CL(a-13:0/i-24:0/18:2(9Z,11Z)/i-19:0)[rac] (SMP0492056)

Organism: Homo sapiens
Category: Metabolite Pathway / Metabolic

Summary:
Cardiolipin (CL) is an important component of the inner mitochondrial membrane where it constitutes about 20% of the total lipid composition. It is essential for the optimal function of numerous enzymes that are involved in mitochondrial energy metabolism (Wikipedia). Cardiolipin biosynthesis occurs mainly in the mitochondria, but there also exists an alternative synthesis route for CDP-diacylglycerol that takes place in the endoplasmic reticulum. This second route may supplement this pathway. All membrane-localized enzymes are coloured dark green in the image. First, dihydroxyacetone phosphate (or glycerone phosphate) from glycolysis is used by the cytosolic enzyme glycerol-3-phosphate dehydrogenase [NAD(+)] to synthesize sn-glycerol 3-phosphate. Second, the mitochondrial outer membrane enzyme glycerol-3-phosphate acyltransferase esterifies an acyl-group to the sn-1 position of sn-glycerol 3-phosphate to form 1-acyl-sn-glycerol 3-phosphate (lysophosphatidic acid or LPA). Third, the enzyme 1-acyl-sn-glycerol-3-phosphate acyltransferase converts LPA into phosphatidic acid (PA or 1,2-diacyl-sn-glycerol 3-phosphate) by esterifying an acyl-group to the sn-2 position of the glycerol backbone. PA is then transferred to the inner mitochondrial membrane to continue cardiolipin synthesis. Fourth, magnesium-dependent phosphatidate cytidylyltransferase catalyzes the conversion of PA into CDP-diacylglycerol. Fifth, CDP-diacylglycerol--glycerol-3-phosphate 3-phosphatidyltransferase synthesizes phosphatidylglycerophosphate (PGP). Sixth, phosphatidylglycerophosphatase and protein-tyrosine phosphatase dephosphorylates PGP to form phosphatidylglycerol (PG). Last, cardiolipin synthase catalyzes the synthesis of cardiolipin by transferring a phosphatidyl group from a second CDP-diacylglycerol to PG. It requires a divalent metal cation cofactor.

Reactions among these elements:
1. Dihydroxyacetone phosphate + NADH => Glycerol 3-phosphate + NAD; enzyme: Glycerol-3-phosphate dehydrogenase [NAD(+)], cytoplasmic (GPD1)
2. Anteisotridecanoyl-CoA + Glycerol 3-phosphate => Coenzyme A + LysoPA(a-13:0/0:0); enzyme: Glycerol-3-phosphate acyltransferase (GPAM)
3. LysoPA(a-13:0/0:0) + Isotetracosanoyl-CoA => PA(a-13:0/i-24:0) + Coenzyme A; enzyme: 1-Acyl-sn-glycerol-3-phosphate acyltransferase epsilon (AGPAT5)
4. Cytidine triphosphate + PA(a-13:0/i-24:0) => Pyrophosphate + CDP-DG(a-13:0/i-24:0); enzyme: Phosphatidate cytidylyltransferase 2 (CDS2)
5. CDP-DG(a-13:0/i-24:0) + Glycerol 3-phosphate => PGP(a-13:0/i-24:0) + Cytidine monophosphate; enzyme: CDP-diacylglycerol--glycerol-3-phosphate 3-phosphatidyltransferase, mitochondrial (PGS1)

Proteins:
Glycerol-3-phosphate dehydrogenase [NAD(+)], cytoplasmic (GPD1, P21695); 1-Acyl-sn-glycerol-3-phosphate acyltransferase epsilon (AGPAT5, Q9NUQ2); Phosphatidate cytidylyltransferase 2 (CDS2, O95674); CDP-diacylglycerol--glycerol-3-phosphate 3-phosphatidyltransferase, mitochondrial (PGS1, Q32NB8); Phosphatidylglycerophosphatase and protein-tyrosine phosphatase 1 (PTPMT1, Q8WUK0); Cardiolipin synthase (CRLS1, Q9UJA2); Glycerol-3-phosphate acyltransferase

Genes in the diagram:
GPAM

Metabolites:
Anteisotridecanoyl-CoA; CDP-DG(18:2(9Z,11Z)/i-19:0); CDP-DG(a-13:0/i-24:0); Coenzyme A; Cytidine monophosphate; Cytidine triphosphate; Dihydroxyacetone phosphate; Glycerol 3-phosphate; Hydrogen Ion; Isotetracosanoyl-CoA; LysoPA(a-13:0/0:0); NAD; NADH; PA(a-13:0/i-24:0); PG(16:0/16:0); PGP(a-13:0/i-24:0); Phosphate; Pyrophosphate; Water

References:
PMID 16678169, PMID 21173190, PMID 22409430, PMID 18238778, PMID 24549054, PMID 7772607, PMID 14702039, PMID 17974005